Starch and sucrose metabolism in Bacteroides xylanisolvens XB1A
Subsystem of AGORA2 Bacteroides xylanisolvens XB1A, a genome-scale metabolic model of Bacteroides xylanisolvens XB1A, version 2.01. It holds 14 reactions and 20 genes.

reaction | equation | compartment | EC | gene rule | PMID
Amylomaltase (maltotriose) | Maltose + maltotriose → D-glucose + Maltotetraose | cytosol | 2.4.1.25 | 657309.4.peg.4717 | -
beta-glucosidase (methyl-alpha-D-glucoside) | H2O + alpha-Methyl-D-glucoside ⇌ D-glucose + methanol | cytosol | 3.2.1.21 | 657309.4.peg.1368 or 657309.4.peg.1698 or 657309.4.peg.1717 or 657309.4.peg.3454 or (657309.4.peg.810 and 657309.4.peg.811 and 657309.4.peg.812) or 657309.4.peg.972 | -
beta-glucosidase | H2O + beta-Methylglucoside ⇌ D-glucose + methanol | cytosol | 3.2.1.21 | 657309.4.peg.1368 or 657309.4.peg.1698 or 657309.4.peg.1717 or 657309.4.peg.3454 or (657309.4.peg.810 and 657309.4.peg.811 and 657309.4.peg.812) or 657309.4.peg.972 | -
Maltose phosphorylase | Maltose + phosphate ⇌ beta D-Glucose 1-phosphate + D-glucose | cytosol | 2.4.1.8 | 657309.4.peg.862 | -
alpha,alpha-Trehalose:orthophosphate beta-D-glucosyltransferase | phosphate + Trehalose ⇌ beta D-Glucose 1-phosphate + D-glucose | cytosol | 2.4.1.64 | 657309.4.peg.862 | -
Amylomaltase (maltotetraose) | Maltose + Maltotetraose → D-glucose + maltopentaose | cytosol | 2.4.1.25 | 657309.4.peg.4717 | -
Amylomaltase (maltopentaose) | Maltose + maltopentaose → D-glucose + Maltohexaose | cytosol | 2.4.1.25 | 657309.4.peg.4717 | -
Amylomaltase (maltohexaose) | Maltose + Maltohexaose → D-glucose + maltoheptaose | cytosol | 2.4.1.25 | 657309.4.peg.4717 | -
1,4-beta-D-Glucan glucohydrolase | cellobiose + H2O → 2 D-glucose | cytosol | 3.2.1.21 | 657309.4.peg.1368 or 657309.4.peg.1698 or 657309.4.peg.1717 or 657309.4.peg.3454 or (657309.4.peg.810 and 657309.4.peg.811 and 657309.4.peg.812) or 657309.4.peg.972 | -
beta-fructofuranosidase | H2O + Sucrose 6-phosphate → D-Fructose + D-Glucose 6-phosphate | cytosol | 3.2.1.26 | 657309.4.peg.210 | -
Glycogen phosphorylase | Glycogen + H+ + phosphate ⇌ D-Glucose 1-phosphate + glycogen(n-1) | cytosol | 2.4.1.1 | 657309.4.peg.10 | -
Alpha-Glucosidase | H2O + Maltose → 2 D-glucose | cytosol | 3.2.1.20 | 657309.4.peg.1904 or 657309.4.peg.3817 or 657309.4.peg.588 or 657309.4.peg.760 or 657309.4.peg.855 | -
maltose O-acetyltransferase | Acetyl-CoA + Maltose ⇌ Acetyl-maltose + CoA | cytosol | 2.3.1.79 | 657309.4.peg.3357 or 657309.4.peg.3740 or 657309.4.peg.384 | -
Alpha, Alpha-Trehalase | H2O + Trehalose → 2 D-glucose | cytosol | 3.2.1.28 | - | -